One subsystem of Enterobacter-Hormaechei (paromita98/RECONSTRUCTION-OF-GENOME-SCALE-METABOLIC-MODEL), a genome-scale metabolic model of Enterobacter hormaechei: 7 reactions and 2 genes.

1. D-glucose aldose-ketose-isomerase, EC 5.3.1.5
   D-Glucose <=> D-Fructose  (cytosol)
   Genes: NZ_CP035385_1_4620819_4619500

2. D-glucose aldose-ketose-isomerase, EC 5.3.1.5
   beta-D-Glucose <=> D-Fructose  (cytosol)
   Genes: NZ_CP035385_1_4620819_4619500

3. alpha-D-Glucose aldose-ketose-isomerase, EC 5.3.1.5
   ALPHA-D-GLUCOSE <=> D-Fructose  (cytosol)
   Genes: NZ_CP035385_1_4620819_4619500

4. D-xylose aldose-ketose-isomerase, EC 5.3.1.5
   Xylose <=> D-Lyxulose  (cytosol)
   Genes: NZ_CP035385_1_4620819_4619500

5. ATP:D-xylulose 5-phosphotransferase, EC 2.7.1.17
   ATP + D-Lyxulose => H+ + ADP + D-Xylulose5-phosphate  (cytosol)
   Genes: NZ_CP035385_1_4619437_4617986

6. D-xylose aldose-ketose-isomerase, EC 5.3.1.5
   alpha-D-Xylose <=> D-Lyxulose  (cytosol)
   Genes: NZ_CP035385_1_4620819_4619500

7. D-xylose aldose-ketose-isomerase, EC 5.3.1.5
   beta-D-Xylose <=> D-Lyxulose  (cytosol)
   Genes: NZ_CP035385_1_4620819_4619500

Subsystem: D-xylose degradation I